One subsystem of 2_gapfilling_blastp (AuReMe/MeneVal), a genome-scale metabolic model of an organism or community that the file does not name: 3 reactions and 15 genes.

1. L-2-Aminoadipate:2-oxoglutarate aminotransferase
   L-2-aminoadipate + 2-oxoglutarate <-> L-glutamate + 2-oxoadipate  (cytosol)
   Genes: (c1863) or (c2548) or (c2916) or (c0688) or (c2148) or (c3828) or (c3224) or (c0853) or (c4134) or (c3210) or (c0189) or (c2831)

2. 2-Hydroxybutane-1,2,4-tricarboxylate 2-oxoglutarate-lyase
   2-oxoglutarate + H2O + acetyl-CoA <-> H+ + (2R)-homocitrate + CoA  (cytosol)
   Genes: c0091

3. (1R,2S)-1-hydroxybutane-1,2,4-tricarboxylate:NAD+ oxidoreductase
   (1R,2S)-homoisocitrate + NAD+ -> 2-oxoadipate + CO2 + NADH  (cytosol)
   Genes: (c1517) or (c0090)

Genes: c1863, c2548, c2916, c0688, c2148, c3828, c3224, c0853, c4134, c3210, c0189, c2831, c0091, c1517, c0090

Subsystem: L-lysine biosynthesis IV